One subsystem of Bacillus_subtilis_subsp__subtilis_str__168_SEED_model (cdanielmachado/carveme_paper), a genome-scale metabolic model of Bacillus subtilis: 20 reactions and 23 genes.
The model file names no subsystems; reactions are grouped by the subsystem or pathway that their identifiers have in BiGG, VMH, KEGG or MetaCyc, so a group may be only a fragment of its pathway.

1. beta-D-Glucose:NAD+ 1-oxoreductase, EC 1.1.1.118, 1.1.1.47
   NAD + beta-D-Glucose <=> NADH + H+ + Gluconolactone  (cytosol_0)
   Genes: (ycdF or gdh) or (ycdF or gdh)

2. beta-D-Glucose:NADP+ 1-oxoreductase, EC 1.1.1.119, 1.1.1.47
   NADP + beta-D-Glucose <=> NADPH + H+ + Gluconolactone  (cytosol_0)
   Genes: (gdh or ycdF) or (ycdF or gdh)

3. D-Glucono-1,5-lactone lactonohydrolase, EC 3.1.1.17
   H2O + Gluconolactone => H+ + GLCN  (cytosol_0)
   Genes: yvrE

4. ATP:D-Gluconate 6-phosphotransferase, EC 2.7.1.12
   ATP + GLCN <=> ADP + H+ + 6-Phospho-D-gluconate  (cytosol_0)
   Genes: gntK or gntK

5. 6-Phospho-D-gluconate:NADP+ 2-oxidoreductase (decarboxylating), EC 1.1.1.351, 1.1.1.44
   NADP + 6-Phospho-D-gluconate => NADPH + CO2 + D-Ribulose5-phosphate  (cytosol_0)
   Genes: gndA or yqeC or gntZ

6. D ribose 5 phosphate aldose ketose isomerase, EC 5.3.1.6
   ribose-5-phosphate <=> D-Ribulose5-phosphate  (cytosol_0)
   Genes: rpiB

7. D-Ribulose-5-phosphate 3-epimerase, EC 5.1.3.1
   D-Ribulose5-phosphate <=> D-Xylulose5-phosphate  (cytosol_0)
   Genes: rpe

8. Sedoheptulose 7 phosphate D glyceraldehyde 3 phosphate glycolaldehyde transferase, EC 2.2.1.1
   Glyceraldehyde3-phosphate + Sedoheptulose7-phosphate <=> ribose-5-phosphate + D-Xylulose5-phosphate  (cytosol_0)
   Genes: tktA

9. ATP:D-ribose 5-phosphotransferase, EC 2.7.1.15
   ATP + D-Ribose <=> ADP + H+ + ribose-5-phosphate  (cytosol_0)
   Genes: rbsK

10. ATP D ribose 5 phosphate diphosphotransferase, EC 2.7.6.1
   ATP + ribose-5-phosphate <=> AMP + H+ + PRPP  (cytosol_0)
   Genes: prs

11. D-Ribose 1,5-phosphomutase, EC 5.4.2.2, 5.4.2.7
   Ribose 1-phosphate <=> ribose-5-phosphate  (cytosol_0)
   Genes: deoB or mdxM or kamA

12. D arabino hex 3 ulose 6 phosphate formaldehyde lyase D ribulose 5 phosphate forming, EC 4.1.2.43
   Formaldehyde + D-Ribulose5-phosphate <=> D-arabino-6-Phospho-hex-3-ulose  (cytosol_0)
   Genes: hxlA

13. ATP:2-dehydro-3-deoxy-D-gluconate 6-phosphotransferase, EC 2.7.1.178, 2.7.1.45
   ATP + 2-keto-3-deoxygluconate <=> ADP + H+ + 2-Keto-3-deoxy-6-phosphogluconate  (cytosol_0)
   Genes: kdgK or thiD

14. 2 dehydro 3 deoxy D gluconate 6 phosphate D glyceraldehyde 3 phosphate lyase, EC 4.1.2.-, 4.1.2.14
   2-Keto-3-deoxy-6-phosphogluconate <=> Pyruvate + Glyceraldehyde3-phosphate  (cytosol_0)
   Genes: kdgA and kdgA

15. sedoheptulose 7 phosphate D glyceraldehyde 3 phosphate glyceronetransferase, EC 2.2.1.2
   Glyceraldehyde3-phosphate + Sedoheptulose7-phosphate <=> D-fructose-6-phosphate + D-Erythrose4-phosphate  (cytosol_0)
   Genes: tal

16. 2 deoxy D ribose 5 phosphate acetaldehyde lyase D glyceraldehyde 3 phosphate forming, EC 4.1.2.4
   deoxyribose-5-phosphate <=> Acetaldehyde + Glyceraldehyde3-phosphate  (cytosol_0)
   Genes: deoC

17. 2-Deoxy-D-ribose 1-phosphate 1,5-phosphomutase, EC 5.4.2.7
   deoxyribose-1-phosphate <=> deoxyribose-5-phosphate  (cytosol_0)
   Genes: deoB or kamA

18. Deoxyribokinase, EC 2.7.1.15
   ADP + H+ + deoxyribose-5-phosphate <=> ATP + Thyminose  (cytosol_0)
   Genes: rbsK

19. beta-D-Glucose-6-phosphate:NADP+ 1-oxoreductase, EC 1.1.1.49
   NADP + beta-D-Glucose 6-phosphate <=> NADPH + H+ + 6-phospho-D-glucono-1-5-lactone  (cytosol_0)
   Genes: zwf

20. 6-Phospho-D-glucono-1,5-lactone lactonohydrolase, EC 3.1.1.31
   H2O + 6-phospho-D-glucono-1-5-lactone => H+ + 6-Phospho-D-gluconate  (cytosol_0)
   Genes: pgl

Subsystem: Pentose phosphate pathway